Nucleotide salvage pathway in Actinobacillus pleuropneumoniae serovar 6 str Femo
Subsystem of AGORA2 Actinobacillus pleuropneumoniae serovar 6 str Femo, a genome-scale metabolic model of Actinobacillus pleuropneumoniae serovar 6 str Femo, version 2.01. It holds 3 reactions and 5 genes.

reaction | equation | compartment | EC | gene rule | PMID
Guanine Phosphoribosyltransferase | Guanine + 5-Phospho-alpha-D-ribose 1-diphosphate -> GMP + Diphosphate | cytosol | 2.4.2.22, 2.4.2.7, 2.4.2.8 | APP6_RS04855 or APP6_RS00565 | -
Hypoxanthine Phosphoribosyltransferase (Hypoxanthine) | Hypoxanthine + 5-Phospho-alpha-D-ribose 1-diphosphate -> IMP + Diphosphate | cytosol | 2.4.2.8 | APP6_RS04855 | -
uracil phosphoribosyltransferase | 5-Phospho-alpha-D-ribose 1-diphosphate + uracil -> Diphosphate + UMP | cytosol | 2.4.2.9 | (upp or APP6_RS01495 or APP6_RS01480) and APP6_RS01495 | -

Genes: APP6_RS04855, APP6_RS00565, upp, APP6_RS01495, APP6_RS01480